SRR9219860.asm1 (Gibbons-Lab/2021_microbiome_course_data): Valine, leucine and isoleucine degradation
Organism: an organism or community that the file does not name
12 reactions and 18 genes.
The model file names no subsystems; reactions are grouped by the subsystem or pathway that their identifiers have in BiGG, VMH, KEGG or MetaCyc, so a group may be only a fragment of its pathway.

reaction | equation | compartment | EC | gene rule | PMID
Methylcrotonoyl-CoA carboxylase | 3-Methylbut-2-enoyl-CoA + ATP + Bicarbonate → 3-Methylglutaconyl-CoA + ADP + H+ + Phosphate | cytosol | 6.4.1.4 | k141_1364_17 | -
Methylglutaconyl-CoA hydratase | 3-Methylglutaconyl-CoA + H2O ⇌ Hydroxymethylglutaryl CoA | cytosol | 4.2.1.18 | k141_1056_278 or k141_2208_15 | -
MCTC_1 | 3-Methylbut-2-enoyl-CoA + ATP + Bicarbonate → 3-Methylglutaconyl-CoA + ADP + Phosphate + H+ | cytosol | - | k141_2165_20 | -
2-oxoisovalerate dehydrogenase (acylating; 4-methyl-2-oxopentaoate) | 4-Methyl-2-oxopentanoate + CoA + NAD+ ⇌ CO2 + Isovaleryl-CoA + NADH | cytosol | 1.2.1.25 | (k141_1592_124 and k141_2028_47) or (k141_1825_290 and k141_1825_291) or (k141_1825_290 and k141_2028_47) | -
2-oxoisovalerate dehydrogenase (acylating; 3-methyl-2-oxobutanoate) | 3-Methyl-2-oxobutanoate + CoA + NAD+ → CO2 + Isobutyryl-CoA + NADH | cytosol | 1.2.1.25 | (k141_1592_124 and k141_2028_47) or (k141_1825_290 and k141_1825_291) or (k141_1825_290 and k141_2028_47) | -
R02661 | FAD + Isobutyryl-CoA ⇌ 2-Methylprop-2-enoyl-CoA + FADH2 | cytosol | - | k141_624_274 | -
3-hydroxyacyl-CoA dehydratase (3-hydroxyisobutyryl-CoA) (mitochondria) | 2-Methylprop-2-enoyl-CoA + H2O → (S)-3-Hydroxyisobutyryl-CoA | cytosol | 4.2.1.17 | k141_1056_278 or k141_1825_215 or k141_2102_2 or k141_2208_15 or k141_2418_1 | -
2-oxoisovalerate dehydrogenase (acylating; 3-methyl-2-oxopentanoate) | (S)-3-Methyl-2-oxopentanoate + CoA + NAD+ → 2-Methylbutanoyl-CoA + CO2 + NADH | cytosol | 1.2.1.25 | (k141_1592_124 and k141_2028_47) or (k141_1825_290 and k141_1825_291) or (k141_1825_290 and k141_2028_47) | -
2-oxoisovalerate dehydrogenase (acylating; 3-methyl-2-oxopentanoate) | 2-Methylbutanoyl-CoA + FAD → Trans-2-Methylbut-2-enoyl-CoA + FADH2 | cytosol | 1.3.99.3 | k141_624_274 | -
2 Methylprop 2 enoyl CoA  2 Methylbut 2 enoyl CoA | Trans-2-Methylbut-2-enoyl-CoA + H2O → (S)-3-Hydroxy-2-methylbutyryl-CoA | cytosol | 4.2.1.17 | k141_1056_278 or k141_1825_215 or k141_2102_2 or k141_2208_15 or k141_2418_1 | -
3 hydroxyacyl CoA dehydrogenase  2 Methylacetoacetyl CoA | (S)-3-Hydroxy-2-methylbutyryl-CoA + NAD+ ⇌ 2-Methyl-3-acetoacetyl-CoA + H+ + NADH | cytosol | 1.1.1.178, 1.1.1.35 | k141_1589_67 or k141_2165_5 or k141_244_16 | -
2-Methylacetyl-CoA thiolase | 2-Methyl-3-acetoacetyl-CoA + CoA → Acetyl-CoA + Propanoyl-CoA | cytosol | 2.3.1.16, 2.3.1.9 | k141_2146_28 or k141_2165_6 or k141_2208_91 | -